One subsystem of KBase model GCF_000287355.1, a genome-scale metabolic model of secondary endosymbiont of Heteropsylla cubana: 3 reactions and 5 genes.
The model file names no subsystems; reactions are grouped by the subsystem or pathway that their identifiers have in BiGG, VMH, KEGG or MetaCyc, so a group may be only a fragment of its pathway.

1. L-cysteinylglycine dipeptidase, EC 3.4.11.1, 3.4.11.2, 3.4.11.23
   H2O + Cys-Gly <-> Glycine + L-Cysteine  (cytosol)
   Genes: A35E_RS01675 or A35E_RS02485 or A35E_RS01245
   KEGG R00899

2. gamma-L-Glutamyl-L-cysteine:glycine ligase (ADP-forming), EC 6.3.2.3
   ATP + Glycine + gamma-Glutamylcysteine -> ADP + Phosphate + GSH + H+  (cytosol)
   Genes: A35E_RS02320
   KEGG R00497

3. L-Glutamate:L-cysteine gamma-ligase (ADP-forming), EC 6.3.2.2
   ATP + L-Glutamate + L-Cysteine -> ADP + Phosphate + H+ + gamma-Glutamylcysteine  (cytosol)
   Genes: A35E_RS02645
   KEGG R00894

Genes: A35E_RS02320, A35E_RS02645, A35E_RS01675, A35E_RS02485, A35E_RS01245

Subsystem: Glutathione metabolism